SRR9222072.asm1 (Gibbons-Lab/2021_microbiome_course_data): Lipid Metabolism
Organism: an organism or community that the file does not name
7 reactions and 5 genes.
The model file names no subsystems; reactions are grouped by the subsystem or pathway that their identifiers have in BiGG, VMH, KEGG or MetaCyc, so a group may be only a fragment of its pathway.

reaction | equation | compartment | EC | gene rule | PMID
Glycerate kinase | ATP + (R)-Glycerate => 3-Phospho-D-glycerate + ADP + H+ | cytosol | - | k79_50_55 | -
Glycerophosphodiester phosphodiesterase (Glycerophosphocholine) | Sn-Glycero-3-phosphocholine + H2O => Choline + Glycerol 3-phosphate + H+ | extracellular space | - | k79_121_21 or k79_6_16 | -
Glycerophosphodiester phosphodiesterase (Glycerophosphoethanolamine) | Glycerophosphoglycerol + H2O => Glycerol 3-phosphate + Glycerol + H+ | extracellular space | - | k79_121_21 or k79_6_16 | -
Glycerophosphodiester phosphodiesterase (Glycerophosphoserine) | Glycerophosphoserine + H2O => Glycerol 3-phosphate + H+ + L-Serine | extracellular space | - | k79_121_21 or k79_6_16 | -
Glycerophosphodiester phosphodiesterase (Glycerophosphoglycerol) | Glycerophosphoglycerol [extracellular space] + H2O [cytosol] => Glycerol 3-phosphate [cytosol] + Glycerol [cytosol] + H+ [cytosol] | several | - | k79_121_21 or k79_6_16 | -
Glycerol kinase (reversible) | ATP + Glycerol => ADP + Glycerol 3-phosphate + H+ | cytosol | - | k79_51_45 | -
NAD diphosphatase, peroxisomal | H2O + NAD+ <=> AMP + NMN + 2 H+ | cytosol | - | k79_116_11 | -

Genes: k79_50_55, k79_51_45, k79_121_21, k79_6_16, k79_116_11